Cell wall biosynthesis in Pseudomonas putida F1
Subsystem of AGORA2 Pseudomonas putida F1, a genome-scale metabolic model of Pseudomonas putida F1, version 2.01. It holds 38 reactions and 26 genes.
Reactions are grouped by the subsystem they have in other AGORA2 strains.

1. R07384 (CDPEAS)
   CMP + 2 H+ + Plasmenylethanolamine <-> 1-Alkenyl-2-acylglycerol + CDP-ethanolamine(1-)  (cytoplasm)
   Genes: g.1033.peg.3648

2. Ethanolamine ammonia-lyase (ETHAAL), EC 4.3.1.7
   Ethanolamine -> Acetaldehyde + Ammonium  (cytoplasm)
   Genes: g.1033.peg.4305 or g.1033.peg.4921 or g.1033.peg.684

3. Ethanolamine phosphorylase (ETHAP), EC 4.99.1.-
   Ethanolamine + phosphate -> (2-Aminoethyl)phosphonate + Hydrogen peroxide  (cytoplasm)
   Genes: g.1033.peg.487

4. glucosamine-1-phosphate N-acetyltransferase (G1PACT), EC 2.3.1.157
   Acetyl-CoA + D-Glucosamine 1-phosphate -> N-Acetyl-D-glucosamine 1-phosphate + CoA + H+  (cytoplasm)
   Genes: 351746.6.5369_5_4.peg

5. glutamine synthetase (uaaAgld) (GLNSP1), EC 6.3.1.2
   ATP + Ammonium + Undecaprenyl-diphospho-N-acetylmuramoyl-(N-acetylglucosamine)-L-alanyl-D-glutamyl-L-lysyl-D-alanyl-D-alanine -> ADP + H+ + phosphate + Undecaprenyl-diphospho-N-acetylmuramoyl-(N-acetylglucosamine)-L-alanyl-D-glutaminyl-L-lysyl-D-alanyl-D-alanine  (cytoplasm)
   Genes: g.1033.peg.4975

6. Hexadecanoyl(palmitoyl)-glycerol-3-phosphate O-acyltransferase (HDG3PACT)
   Glycerol 3-phosphate + fa6coa,Iso-C16:0 CoA Isohexadecanoyl-CoA <-> 1-hexadecanoyl-sn-glycerol 3-phosphate + CoA  (cytoplasm)
   Genes: g.1033.peg.3953 or (g.1033.peg.3241 and g.1033.peg.3545)

7. phosphoglucosamine mutase (PGAMT), EC 5.4.2.10
   D-Glucosamine 1-phosphate <-> D-Glucosamine 6-phosphate  (cytoplasm)
   Genes: 351746.6.4646_3.peg

8. Stearoyl-glycerol-3-phosphate O-acyltransferase (SGAT)
   Glycerol 3-phosphate + Stearoyl-CoA (n-C18:0CoA) -> 1-octadecanoyl-sn-glycerol 3-phosphate + CoA  (cytoplasm)
   Genes: g.1033.peg.3953 or (g.1033.peg.3241 and g.1033.peg.3545)

9. Tetradecanoyl-CoA(myristoyl)-glycerol-3-phosphate O-acyltransferase (TDG3PACT)
   Glycerol 3-phosphate + Tetradecanoyl-CoA (n-C14:0CoA) <-> 1-tetradecanoyl-sn-glycerol 3-phosphate + CoA  (cytoplasm)
   Genes: g.1033.peg.3953 or (g.1033.peg.3241 and g.1033.peg.3545)

10. DTDP-4-Dehydrorhamnose 3, 5-Epimerase (TDPDRE), EC 5.1.3.13
   dTDP-4-dehydro-6-deoxy-alpha-D-glucose(2-) -> dTDP-4-dehydro-6-deoxy-L-mannose(2-)  (cytoplasm)
   Genes: g.1033.peg.3388 or g.1033.peg.2225

11. myristoyl-lipoteichoic acid synthesis (n=24), linked, N-acetylglucosamine substituted (TECA5S140), EC 2.7.8.-
   Myristoyllipoteichoic acid (n=24), linked, unsubstituted + 24 UDP-N-acetyl-alpha-D-glucosamine(2-) <-> 24 H+ + Myristoyllipoteichoic acid (n=24), linked, N-acetyl-D-glucosamine + 24 UDP  (cytoplasm)
   Genes: g.1033.peg.3950

12. palmitoyl-lipoteichoic acid synthesis (n=24), linked, N-acetylglucosamine substituted (TECA5S160), EC 2.7.8.-
   Palmitoyllipoteichoic acid (n=24), linked, unsubstituted + 24 UDP-N-acetyl-alpha-D-glucosamine(2-) <-> 24 H+ + Palmitoyllipoteichoic acid (n=24), linked, N-acetyl-D-glucosamine + 24 UDP  (cytoplasm)
   Genes: g.1033.peg.3950

13. stearoyl-lipoteichoic acid synthesis (n=24), linked, N-acetylglucosamine substituted (TECA5S180), EC 2.7.8.-
   Stearoyllipoteichoic acid (n=24), linked, unsubstituted + 24 UDP-N-acetyl-alpha-D-glucosamine(2-) <-> 24 H+ + Stearoyllipoteichoic acid (n=24), linked, N-acetyl-D-glucosamine + 24 UDP  (cytoplasm)
   Genes: g.1033.peg.3950

14. anteisopentadecanoyl-lipoteichoic acid synthesis (n=24), linked, N-acetylglucosamine substituted (TECA5SAI15), EC 2.7.8.-
   Anteisopentadecanoyllipoteichoic acid (n=24), linked, unsubstituted + 24 UDP-N-acetyl-alpha-D-glucosamine(2-) <-> Anteisopentadecanoyllipoteichoic acid (n=24), linked, N-acetyl-D-glucosamine + 24 H+ + 24 UDP  (cytoplasm)
   Genes: g.1033.peg.3950

15. anteisoheptadecanoyl-lipoteichoic acid synthesis (n=24), linked, N-acetylglucosamine substituted (TECA5SAI17), EC 2.7.8.-
   Anteisoheptadecanoyllipoteichoic acid (n=24), linked, unsubstituted + 24 UDP-N-acetyl-alpha-D-glucosamine(2-) <-> Anteisoheptadecanoyllipoteichoic acid (n=24), linked, N-acetyl-D-glucosamine + 24 H+ + 24 UDP  (cytoplasm)
   Genes: g.1033.peg.3950

16. isotetradecanoyl-lipoteichoic acid synthesis (n=24), linked, N-acetylglucosamine substituted (TECA5SI14), EC 2.7.8.-
   Isotetradecanoyllipoteichoic acid (n=24), linked, unsubstituted + 24 UDP-N-acetyl-alpha-D-glucosamine(2-) <-> 24 H+ + Isotetradecanoyllipoteichoic acid (n=24), linked, N-acetyl-D-glucosamine + 24 UDP  (cytoplasm)
   Genes: g.1033.peg.3950

17. isopentadecanoyl-lipoteichoic acid synthesis (n=24), linked, N-acetylglucosamine substituted (TECA5SI15), EC 2.7.8.-
   Isopentadecanoyllipoteichoic acid (n=24), linked, unsubstituted + 24 UDP-N-acetyl-alpha-D-glucosamine(2-) <-> 24 H+ + Isopentadecanoyllipoteichoic acid (n=24), linked, N-acetyl-D-glucosamine + 24 UDP  (cytoplasm)
   Genes: g.1033.peg.3950

18. isohexadecanoyl-lipoteichoic acid synthesis (n=24), linked, N-acetylglucosamine substituted (TECA5SI16), EC 2.7.8.-
   Isohexadecanoyllipoteichoic acid (n=24), linked, unsubstituted + 24 UDP-N-acetyl-alpha-D-glucosamine(2-) <-> 24 H+ + Isohexadecanoyllipoteichoic acid (n=24), linked, N-acetyl-D-glucosamine + 24 UDP  (cytoplasm)
   Genes: g.1033.peg.3950

19. isoheptadecanoyl-lipoteichoic acid synthesis (n=24), linked, N-acetylglucosamine substituted (TECA5SI17), EC 2.7.8.-
   Isoheptadecanoyllipoteichoic acid (n=24), linked, unsubstituted + 24 UDP-N-acetyl-alpha-D-glucosamine(2-) <-> 24 H+ + Isoheptadecanoyllipoteichoic acid (n=24), linked, N-acetyl-D-glucosamine + 24 UDP  (cytoplasm)
   Genes: g.1033.peg.3950

20. Teichoic acid D-alanine substituted export (TECAAE)
   Peptidoglycan polymer (n-1 subunits) + Prenol-45n teichoic acid-alanine substituted <-> glycerol teichoic acid (n=45), linked, D-ala substituted + Undecaprenyl phosphate  (cytoplasm)
   Genes: g.1033.peg.3635 and unknown gene

21. UDP-N-acetylglucosamine:undecaprenylphosphate N-acetylglucosamine -1-phosphate transferase (ACGAMT), EC 2.7.8.33
   UDP-N-acetyl-alpha-D-glucosamine(2-) + Undecaprenyl phosphate -> UMP + Undecaprenyl diphospho N-acetyl-glucosamine  (cytoplasm)
   Genes: g.1033.peg.3950

22. phospho-N-acetylmuramoyl-pentapeptide-transferase (gamma-glutamate) (PAPPT2), EC 2.7.8.13
   UDP-N-acetylmuramoyl-L-alanyl-gamma-D-glutamyl-L-lysyl-D-alanyl-D-alanine + Undecaprenyl phosphate -> Undecaprenyl-diphospho-N-acetylmuramoyl-L-alanyl-gamma-D-glutamyl-L-lysyl-D-alanyl-D-alanine + UMP  (cytoplasm)
   Genes: g.1033.peg.3648

23. UDP-N-acetylglucosamine-N-acetylmuramyl-(pentapeptide)pyrophosphoryl-undecaprenol N-acetylglucosamine transferase (UAGPT2), EC 2.4.1.227
   Undecaprenyl-diphospho-N-acetylmuramoyl-L-alanyl-gamma-D-glutamyl-L-lysyl-D-alanyl-D-alanine + UDP-N-acetyl-alpha-D-glucosamine(2-) -> H+ + Undecaprenyl-diphospho-N-acetylmuramoyl-(N-acetylglucosamine)-L-alanyl-gamma-D-glutamyl-L-lysyl-D-alanyl-D-alanine + UDP  (cytoplasm)
   Genes: g.1033.peg.3092

24. glutamine synthetase (uaaGgla) (GLNSP2), EC 6.3.1.2
   ATP + Ammonium + Undecaprenyl-diphospho-N-acetylmuramoyl-(N-acetylglucosamine)-L-alanyl-gamma-D-glutamyl-L-lysyl-D-alanyl-D-alanine -> ADP + H+ + phosphate + Undecaprenyl-diphospho-N-acetylmuramoyl-(N-acetylglucosamine)-L-alanyl-D-isoglutaminyl-L-lysyl-D-alanyl-D-alanine  (cytoplasm)
   Genes: g.1033.peg.4975

25. phospho-N-acetylmuramoyl-pentapeptide-transferase (meso-2,6-diaminopimelate) (PAPPT3), EC 2.7.8.13
   Undecaprenyl phosphate + UDP-N-acetylmuramoyl-L-alanyl-D-glutamyl-meso-2,6-diaminopimeloyl-D-alanyl-D-alanine -> Undecaprenyl-diphospho-N-acetylmuramoyl-L-alanyl-D-glutamyl-meso-2,6-diaminopimeloyl-D-alanyl-D-alanine + UMP  (cytoplasm)
   Genes: g.1033.peg.3648

26. UDP-N-acetylglucosamine-N-acetylmuramyl-(pentapeptide)pyrophosphoryl-undecaprenol N-acetylglucosamine transferase (UAGPT3), EC 2.4.1.227
   UDP-N-acetyl-alpha-D-glucosamine(2-) + Undecaprenyl-diphospho-N-acetylmuramoyl-L-alanyl-D-glutamyl-meso-2,6-diaminopimeloyl-D-alanyl-D-alanine -> H+ + Undecaprenyl-diphospho-N-acetylmuramoyl-(N-acetylglucosamine)-L-ala-D-glu-meso-2,6-diaminopimeloyl-D-ala-D-ala + UDP  (cytoplasm)
   Genes: g.1033.peg.3092

27. glutamine synthetase (uaagmda) (GLNSP3), EC 6.3.1.2
   ATP + Ammonium + Undecaprenyl-diphospho-N-acetylmuramoyl-(N-acetylglucosamine)-L-ala-D-glu-meso-2,6-diaminopimeloyl-D-ala-D-ala -> ADP + H+ + phosphate + Undecaprenyl-diphospho-N-acetylmuramoyl-(N-acetylglucosamine)-L-alanyl-D-glutaminyl-meso-2,6-diaminopimeloyl-D-alanyl-D-alanine  (cytoplasm)
   Genes: g.1033.peg.4975

28. Peptidoglycan subunit synthesis (PEPGLY)
   Peptidoglycan polymer (n-1 subunits) + H+ + Undecaprenyl-diphospho-N-acetylmuramoyl-(N-acetylglucosamine)-L-ala-D-glu-meso-2,6-diaminopimeloyl-D-ala-D-ala -> Peptidoglycan polymer (n subunits) + CO2 + Undecaprenyl diphosphate  (cytoplasm)
   Genes: g.1033.peg.4564 or g.1033.peg.4994

29. undecaprenyl-diphosphatase (UDCPDP), EC 3.6.1.27
   H2O + Undecaprenyl diphosphate -> H+ + phosphate + Undecaprenyl phosphate  (cytoplasm)
   Genes: g.1033.peg.2021

30. Teichoic acid glucose substituted export (TECAGE)
   Peptidoglycan polymer (n-1 subunits) + Prenol-45n teichoic acid-glucose substituted <-> glycerol teichoic acid (n=45), linked, glucose substituted + Undecaprenyl phosphate  (cytoplasm)
   Genes: unknown gene and g.1033.peg.3635

31. Teichoic acid unsubstituted export (TECAUE)
   Peptidoglycan polymer (n-1 subunits) + Prenol-45n teichoic acid <-> glycerol teichoic acid (n=45), linked, unsubstituted + Undecaprenyl phosphate  (cytoplasm)
   Genes: unknown gene and g.1033.peg.3635

32. UDP-N-acetylenolpyruvoylglucosamine reductase (UAPGR), EC 1.1.1.158
   H+ + NADPH + UDP-N-acetyl-3-O-(1-carboxyvinyl)-D-glucosamine -> NADP+ + UDP-N-acetylmuramate  (cytoplasm)
   Genes: g.1033.peg.3618

33. UDP-N-acetylmuramoyl-L-alanine synthetase (UAMAS), EC 6.3.2.8
   L-alanine + ATP + UDP-N-acetylmuramate -> ADP + H+ + phosphate + UDP-N-acetylmuramoyl-L-alanine  (cytoplasm)
   Genes: g.1033.peg.3471

34. UDP-N-acetylmuramoyl-L-alanyl-D-glutamate synthetase (UAMAGS), EC 6.3.2.9
   ATP + D-Glutamate + UDP-N-acetylmuramoyl-L-alanine -> ADP + H+ + phosphate + UDP-N-acetylmuramoyl-L-alanyl-D-glutamate  (cytoplasm)
   Genes: g.1033.peg.3311

35. UDP-N-acetylmuramoyl-L-alanyl-D-glutamyl-meso-2,6-diaminopimelate synthetase (UAAGDS), EC 6.3.2.13
   meso-2,6-Diaminoheptanedioate + ATP + UDP-N-acetylmuramoyl-L-alanyl-D-glutamate -> ADP + H+ + phosphate + UDP-N-acetylmuramoyl-L-alanyl-D-gamma-glutamyl-meso-2,6-diaminopimelate  (cytoplasm)
   Genes: g.1033.peg.3451

36. UDP-N-acetylmuramoyl-L-alanyl-D-glutamyl-meso-2,6-diaminopimeloyl-D-alanyl-D-alanine synthetase (UGMDDS), EC 6.3.2.15
   D-Alanyl-D-alanine + ATP + UDP-N-acetylmuramoyl-L-alanyl-D-gamma-glutamyl-meso-2,6-diaminopimelate -> ADP + H+ + phosphate + UDP-N-acetylmuramoyl-L-alanyl-D-glutamyl-meso-2,6-diaminopimeloyl-D-alanyl-D-alanine  (cytoplasm)
   Genes: g.1033.peg.3563

37. Undecaprenyl diphosphate synthase (UDCPDPS), EC 2.5.1.31
   Farnesyl diphosphate + 8 Isopentenyl diphosphate -> 8 Diphosphate + Undecaprenyl diphosphate  (cytoplasm)
   Genes: g.1033.peg.3509

38. URFGTT, EC 2.1.1.-
   2-Octaprenyl-6-methoxy-1,4-benzoquinone + S-Adenosyl-L-methionine -> 2-Octaprenyl-3-methyl-6-methoxy-1,4-benzoquinone + S-Adenosyl-L-homocysteine + H+  (cytoplasm)
   Genes: 351746.6.4958_13.peg

Genes: g.1033.peg.3950, g.1033.peg.3648, g.1033.peg.4305, g.1033.peg.4921, g.1033.peg.684, g.1033.peg.487, 351746.6.5369_5_4.peg, g.1033.peg.4975, g.1033.peg.3953, g.1033.peg.3241, g.1033.peg.3545, g.1033.peg.4564, g.1033.peg.4994, 351746.6.4646_3.peg, g.1033.peg.3388, g.1033.peg.2225, g.1033.peg.3635, g.1033.peg.3451, g.1033.peg.3092, g.1033.peg.3311, g.1033.peg.3471, g.1033.peg.3618, g.1033.peg.2021, g.1033.peg.3509, g.1033.peg.3563, 351746.6.4958_13.peg